Path2Models BMID000000141999: Aflatoxin biosynthesis
Organism: Pseudomonas stutzeri (strain A1501)
1 reaction and 4 genes.
The model assigns no subsystems; reactions are grouped by the KEGG pathway of their KEGG reaction, so a group may be only a fragment of its pathway. Arrows are two-way because the pipeline did not curate directions.

reaction | equation | compartment | EC | gene rule | PMID
Acetyl-CoA:carbon-dioxide ligase (ADP-forming) | H(+) + malonyl-CoA(5-) + ADP + phosphate <-> acetyl-CoA(4-) + ATP + bicarbonate | intracellular | 6.4.1.2 | PST_1553 or PST_1780 or PST_3273 or PST_3274 | -